# Cardiolipin Biosynthesis CL(a-13:0/i-21:0/i-15:0/i-15:0)[rac] (SMP0482374)

Organism: Homo sapiens
Category: Metabolite Pathway / Metabolic

## Summary
Cardiolipin (CL) is an important component of the inner mitochondrial membrane where it constitutes about 20% of the total lipid composition. It is essential for the optimal function of numerous enzymes that are involved in mitochondrial energy metabolism (Wikipedia). Cardiolipin biosynthesis occurs mainly in the mitochondria, but there also exists an alternative synthesis route for CDP-diacylglycerol that takes place in the endoplasmic reticulum. This second route may supplement this pathway. All membrane-localized enzymes are coloured dark green in the image. First, dihydroxyacetone phosphate (or glycerone phosphate) from glycolysis is used by the cytosolic enzyme glycerol-3-phosphate dehydrogenase [NAD(+)] to synthesize sn-glycerol 3-phosphate. Second, the mitochondrial outer membrane enzyme glycerol-3-phosphate acyltransferase esterifies an acyl-group to the sn-1 position of sn-glycerol 3-phosphate to form 1-acyl-sn-glycerol 3-phosphate (lysophosphatidic acid or LPA). Third, the enzyme 1-acyl-sn-glycerol-3-phosphate acyltransferase converts LPA into phosphatidic acid (PA or 1,2-diacyl-sn-glycerol 3-phosphate) by esterifying an acyl-group to the sn-2 position of the glycerol backbone. PA is then transferred to the inner mitochondrial membrane to continue cardiolipin synthesis. Fourth, magnesium-dependent phosphatidate cytidylyltransferase catalyzes the conversion of PA into CDP-diacylglycerol. Fifth, CDP-diacylglycerol--glycerol-3-phosphate 3-phosphatidyltransferase synthesizes phosphatidylglycerophosphate (PGP). Sixth, phosphatidylglycerophosphatase and protein-tyrosine phosphatase dephosphorylates PGP to form phosphatidylglycerol (PG). Last, cardiolipin synthase catalyzes the synthesis of cardiolipin by transferring a phosphatidyl group from a second CDP-diacylglycerol to PG. It requires a divalent metal cation cofactor.

## Reactions among these elements
1. Dihydroxyacetone phosphate + NADH => Glycerol 3-phosphate + NAD; enzyme: Glycerol-3-phosphate dehydrogenase [NAD(+)], cytoplasmic (GPD1)
2. Anteisotridecanoyl-CoA + Glycerol 3-phosphate => Coenzyme A + LysoPA(a-13:0/0:0); enzyme: Glycerol-3-phosphate acyltransferase (GPAM)
3. LysoPA(a-13:0/0:0) + Isoheneicosanoyl-CoA => PA(a-13:0/i-21:0) + Coenzyme A; enzyme: 1-Acyl-sn-glycerol-3-phosphate acyltransferase epsilon (AGPAT5)
4. Cytidine triphosphate + PA(a-13:0/i-21:0) => Pyrophosphate + CDP-DG(a-13:0/i-21:0); enzyme: Phosphatidate cytidylyltransferase 2 (CDS2)
5. CDP-DG(a-13:0/i-21:0) + Glycerol 3-phosphate => PGP(a-13:0/i-21:0) + Cytidine monophosphate; enzyme: CDP-diacylglycerol--glycerol-3-phosphate 3-phosphatidyltransferase, mitochondrial (PGS1)

## Proteins
Glycerol-3-phosphate dehydrogenase [NAD(+)], cytoplasmic (GPD1, P21695); 1-Acyl-sn-glycerol-3-phosphate acyltransferase epsilon (AGPAT5, Q9NUQ2); Phosphatidate cytidylyltransferase 2 (CDS2, O95674); CDP-diacylglycerol--glycerol-3-phosphate 3-phosphatidyltransferase, mitochondrial (PGS1, Q32NB8); Phosphatidylglycerophosphatase and protein-tyrosine phosphatase 1 (PTPMT1, Q8WUK0); Cardiolipin synthase (CRLS1, Q9UJA2); Glycerol-3-phosphate acyltransferase

## Genes in the diagram
GPAM

## Metabolites
Anteisotridecanoyl-CoA; CDP-DG(a-13:0/i-21:0); CDP-DG(i-15:0/i-15:0); Coenzyme A; Cytidine monophosphate; Cytidine triphosphate; Dihydroxyacetone phosphate; Glycerol 3-phosphate; Hydrogen Ion; Isoheneicosanoyl-CoA; LysoPA(a-13:0/0:0); NAD; NADH; PA(a-13:0/i-21:0); PG(16:0/16:0); PGP(a-13:0/i-21:0); Phosphate; Pyrophosphate; Water

## References
PMID 16678169, PMID 21173190, PMID 22409430, PMID 16460752, PMID 18238778, PMID 24549054, PMID 7772607, PMID 14702039, PMID 17974005